# Biosynthesis of secondary metabolites - Polaribacter sp. BM10 (part 2 of 2)
KEGG pathway pola01110
Organism: Polaribacter sp. BM10 (Prokaryotes > Bacteria > Bacteroidota > Polaribacter)
The steps and any description are KEGG's general ones. This genome's genes are matched to them by orthology.

[Further reactions]
- Glycine <=> Ammonia. Glycine + Tetrahydrofolate + NAD+ <=> 5,10-Methylenetetrahydrofolate + Ammonia + CO2 + NADH + H+ (R01221, EC 1.4.1.27). Catalysed by glycine cleavage system P protein (glycine dehydrogenase): BXQ17_06250; dihydrolipoyl dehydrogenase: BXQ17_01575, BXQ17_13180; glycine cleavage system T protein (aminomethyltransferase): BXQ17_02125; glycine cleavage system H protein: BXQ17_11515.
- 2-Methoxy-6-all-trans-polyprenyl-1,4-benzoquinol <=> 5-Methoxy-2-methyl-3-(all-trans-polyprenyl)benzene-1,4-diol. S-Adenosyl-L-methionine + 2-Methoxy-6-all-trans-polyprenyl-1,4-benzoquinol <=> S-Adenosyl-L-homocysteine + 5-Methoxy-2-methyl-3-(all-trans-polyprenyl)benzene-1,4-diol (R09737, EC 2.1.1.201). Catalysed by demethylmenaquinone methyltransferase / 2-methoxy-6-polyprenyl-1,4-benzoquinol methylase: BXQ17_08415.
- D-Fructose 6-phosphate <=> D-Mannose 6-phosphate. D-Mannose 6-phosphate <=> D-Fructose 6-phosphate (R00772, EC 5.3.1.8). Catalysed by mannose-6-phosphate isomerase: BXQ17_03605.
- D-Mannose 6-phosphate <=> D-Mannose 1-phosphate (R01818, EC 5.4.2.8). Catalysed by phosphomannomutase: BXQ17_05455.
- D-Glyceraldehyde 3-phosphate + Pyruvate <=> 1-Deoxy-D-xylulose 5-phosphate. Pyruvate + D-Glyceraldehyde 3-phosphate <=> 1-Deoxy-D-xylulose 5-phosphate + CO2 (R05636, EC 2.2.1.7). Catalysed by 1-deoxy-D-xylulose-5-phosphate synthase: BXQ17_11615.
- Anthraniloyl-CoA <=> 2-Methylquinolin-4-ol. Anthraniloyl-CoA + 2 Malonyl-CoA <=> 2-Methylquinolin-4-ol + 3 CO2 + 3 CoA (R12049, EC 2.3.1.-). Catalysed by acyl carrier protein: BXQ17_10350, BXQ17_11045.
- Indoleglycerol phosphate <=> Indole. Indoleglycerol phosphate <=> Indole + D-Glyceraldehyde 3-phosphate (R02340, EC 4.2.1.20). Catalysed by tryptophan synthase alpha chain: BXQ17_06745; tryptophan synthase beta chain: BXQ17_06755.
- L-Methionine <=> S-Adenosyl-L-methionine. Orthophosphate + Diphosphate + S-Adenosyl-L-methionine <=> ATP + L-Methionine + H2O (R00177, EC 2.5.1.6). Catalysed by S-adenosylmethionine synthetase: BXQ17_13020.
- L-Serine <=> O-Acetyl-L-serine. L-Serine + Acetyl-CoA <=> O-Acetyl-L-serine + CoA (R00586, EC 2.3.1.30). Catalysed by serine O-acetyltransferase: BXQ17_03865, BXQ17_13095.
- Canthaxanthin <=> Phoenicoxanthin. Canthaxanthin + 2 Reduced ferredoxin + H+ + Oxygen <=> Phoenicoxanthin + 2 Oxidized ferredoxin + H2O (R07568, EC 1.14.15.24). Catalysed by beta-carotene 3-hydroxylase: BXQ17_04795.
- Phoenicoxanthin <=> Astaxanthin. Phoenicoxanthin + 2 Reduced ferredoxin + H+ + Oxygen <=> Astaxanthin + 2 Oxidized ferredoxin + H2O (R07572, EC 1.14.15.24). Catalysed by beta-carotene 3-hydroxylase: BXQ17_04795.
- L-Arogenate <=> L-Phenylalanine. L-Arogenate <=> L-Phenylalanine + H2O + CO2 (R00691, EC 4.2.1.51). Catalysed by prephenate dehydratase: BXQ17_12630.
- L-Histidine => Hercynine. L-Histidine + 3 S-Adenosyl-L-methionine + H+ <=> Hercynine + 3 S-Adenosyl-L-homocysteine (R01169, EC 2.1.1.44). Catalysed by L-histidine Nalpha-methyltransferase: BXQ17_02435.
- trans,trans-Farnesyl diphosphate <=> di-trans,poly-cis-Undecaprenyl diphosphate. trans,trans-Farnesyl diphosphate + 8 Isopentenyl diphosphate <=> di-trans,poly-cis-Undecaprenyl diphosphate + 8 Diphosphate (R06447, EC 2.5.1.31). Catalysed by undecaprenyl diphosphate synthase: BXQ17_07750.
- trans,trans-Farnesyl diphosphate <=> all-trans-Octaprenyl diphosphate. trans,trans-Farnesyl diphosphate + 5 Isopentenyl diphosphate <=> all-trans-Octaprenyl diphosphate + 5 Diphosphate (R09248, EC 2.5.1.90). Catalysed by octaprenyl-diphosphate synthase: BXQ17_07210.
- S-Farnesyl protein <=> Protein C-terminal S-farnesyl-L-cysteine. S-Farnesyl protein + H2O <=> Protein C-terminal S-farnesyl-L-cysteine + Peptide (R09845, EC 3.4.24.84). Catalysed by STE24 endopeptidase: BXQ17_02310.
- Acyl-carrier protein + Malonyl-CoA <=> Malonyl-[acyl-carrier protein]. Malonyl-CoA + Acyl-carrier protein <=> CoA + Malonyl-[acyl-carrier protein] (R01626, EC 2.3.1.39). Catalysed by [acyl-carrier-protein] S-malonyltransferase: BXQ17_06950.
- Acetyl-CoA <=> Malonyl-CoA. ATP + Acetyl-CoA + HCO3- <=> ADP + Orthophosphate + Malonyl-CoA (R00742, EC 6.4.1.2). Catalysed by acetyl-CoA carboxylase, biotin carboxylase subunit: BXQ17_12150; acetyl-CoA carboxylase carboxyl transferase subunit alpha: BXQ17_01080; acetyl-CoA carboxylase carboxyl transferase subunit beta: BXQ17_08390; acetyl-CoA carboxylase biotin carboxyl carrier protein: BXQ17_12145.
- Acetate <=> Acetyl-CoA. ATP + Acetate + CoA <=> AMP + Diphosphate + Acetyl-CoA (R00235, EC 6.2.1.1). Catalysed by acetyl-CoA synthetase: BXQ17_01355.
- Propanoyl-CoA + Acetyl-CoA <=> 2-Methylacetoacetyl-CoA. Propanoyl-CoA + Acetyl-CoA <=> CoA + 2-Methylacetoacetyl-CoA (R00927, EC 2.3.1.16). Catalysed by acetyl-CoA acyltransferase: BXQ17_00105.
- cis-beta-D-Glucosyl-2-hydroxycinnamate <=> cis-2-Hydroxycinnamate. cis-beta-D-Glucosyl-2-hydroxycinnamate + H2O <=> cis-2-Hydroxycinnamate + D-Glucose (R04998, EC 3.2.1.21). Catalysed by beta-glucosidase: BXQ17_09880, BXQ17_09890.
- Malonyl-CoA <=> Dodecanoyl-[acyl-carrier protein]. Malonyl-CoA + Acetyl-CoA <=> Dodecanoyl-[acyl-carrier protein] (R11671). Catalysed by 3-oxoacyl-[acyl-carrier protein] reductase: BXQ17_03530, BXQ17_06195, BXQ17_14165; enoyl-[acyl-carrier protein] reductase I: BXQ17_01450; [acyl-carrier-protein] S-malonyltransferase: BXQ17_06950.
- L-Aspartate <=> Oxaloacetate. L-Aspartate + 2-Oxoglutarate <=> Oxaloacetate + L-Glutamate (R00355, EC 2.6.1.1). Catalysed by aspartate aminotransferase: BXQ17_01710, BXQ17_06900.
- Oxaloacetate <=> Phosphoenolpyruvate. ATP + Oxaloacetate <=> ADP + Phosphoenolpyruvate + CO2 (R00341, EC 4.1.1.49). Catalysed by phosphoenolpyruvate carboxykinase (ATP): BXQ17_13435.
- 2,3-Bis-(O-geranylgeranyl)-sn-glycerol 1-phosphate <=> 2,3-Bis-(O-phytanyl)-sn-glycerol 1-phosphate. 2,3-Bis-(O-phytanyl)-sn-glycerol 1-phosphate + 8 NAD+ <=> 2,3-Bis-(O-geranylgeranyl)-sn-glycerol 1-phosphate + 8 NADH + 8 H+ (R10325, EC 1.3.1.101). Catalysed by digeranylgeranylglycerophospholipid reductase: BXQ17_11625.
- 2,3-Bis-(O-geranylgeranyl)-sn-glycerol 1-phosphate <=> 2,3-Bis-(O-phytanyl)-sn-glycerol 1-phosphate. 2,3-Bis-(O-phytanyl)-sn-glycerol 1-phosphate + 8 NADP+ <=> 2,3-Bis-(O-geranylgeranyl)-sn-glycerol 1-phosphate + 8 NADPH + 8 H+ (R10326, EC 1.3.1.101). Catalysed by digeranylgeranylglycerophospholipid reductase: BXQ17_11625.
- 2,3-Bis-(O-geranylgeranyl)-sn-glycerol 1-phosphate <=> 2,3-Bis-(O-phytanyl)-sn-glycerol 1-phosphate. 2,3-Bis-(O-phytanyl)-sn-glycerol 1-phosphate + Acceptor <=> 2,3-Bis-(O-geranylgeranyl)-sn-glycerol 1-phosphate + Reduced acceptor (R10331, EC 1.3.7.11). Catalysed by digeranylgeranylglycerophospholipid reductase: BXQ17_11625.
- Pyruvate <=> Phosphoenolpyruvate. ATP + Pyruvate + H2O <=> AMP + Phosphoenolpyruvate + Orthophosphate (R00199, EC 2.7.9.2). Catalysed by pyruvate, water dikinase: BXQ17_00625.
- Pyruvate <=> Phosphoenolpyruvate. ATP + Pyruvate <=> ADP + Phosphoenolpyruvate (R00200, EC 2.7.1.40). Catalysed by pyruvate kinase: BXQ17_10330.
- Pyruvate <=> Acetyl-CoA. Pyruvate + CoA + NAD+ <=> Acetyl-CoA + CO2 + NADH + H+ (R00209, EC 1.2.1.104). Catalysed by pyruvate dehydrogenase E1 component subunit alpha: BXQ17_00340; pyruvate dehydrogenase E1 component subunit beta: BXQ17_13495; dihydrolipoyl dehydrogenase: BXQ17_01575, BXQ17_13180; pyruvate dehydrogenase E2 component (dihydrolipoyllysine-residue acetyltransferase): BXQ17_00335.
- Sinapyl alcohol <=> Syringyl lignin (R03919, EC 1.11.1.21). Catalysed by catalase-peroxidase: BXQ17_00145.
- L-Tyrosine <=> 3-(4-Hydroxyphenyl)pyruvate. L-Tyrosine + 2-Oxoglutarate <=> 3-(4-Hydroxyphenyl)pyruvate + L-Glutamate (R00734, EC 2.6.1.1, 2.6.1.9). Catalysed by aspartate aminotransferase: BXQ17_01710, BXQ17_06900; histidinol-phosphate aminotransferase: BXQ17_02825, BXQ17_08515.
- Coniferyl alcohol <=> Guaiacyl lignin (R02596, EC 1.11.1.21). Catalysed by catalase-peroxidase: BXQ17_00145.
- 4-Coumaryl alcohol <=> p-Hydroxyphenyl lignin (R04007, EC 1.11.1.21). Catalysed by catalase-peroxidase: BXQ17_00145.
- all-trans-Neurosporene <=> beta-Zeacarotene (R04801, EC 5.5.1.19). Catalysed by lycopene beta-cyclase: BXQ17_12050.
- Dimethylallyl diphosphate <=> tRNA containing 6-isopentenyladenosine. Dimethylallyl diphosphate + tRNA adenine <=> Diphosphate + tRNA containing 6-isopentenyladenosine (R01122, EC 2.5.1.75). Catalysed by tRNA dimethylallyltransferase: BXQ17_02585.
- 2-Oxoglutarate <=> Succinyl-CoA. 2-Oxoglutarate + CoA + NAD+ <=> Succinyl-CoA + CO2 + NADH + H+ (R08549, EC 1.2.1.105). Catalysed by 2-oxoglutarate dehydrogenase E1 component: BXQ17_12365; dihydrolipoyl dehydrogenase: BXQ17_01575, BXQ17_13180; 2-oxoglutarate dehydrogenase E2 component (dihydrolipoamide succinyltransferase): BXQ17_00320, BXQ17_12370.
- L-Glutamate <=> 2-Oxoglutarate. 2 L-Glutamate + NADP+ <=> L-Glutamine + 2-Oxoglutarate + NADPH + H+ (R00114, EC 1.4.1.13). Catalysed by glutamate synthase (NADPH) large chain: BXQ17_13805; glutamate synthase (NADPH) small chain: gltD (BXQ17_13800).
- N-Acetyl-L-glutamate <=> N-Acetyl-L-glutamate 5-phosphate. ATP + N-Acetyl-L-glutamate <=> ADP + N-Acetyl-L-glutamate 5-phosphate (R02649, EC 2.7.2.8). Catalysed by acetylglutamate kinase: BXQ17_04480.
- Uroporphyrinogen I <=> Coproporphyrinogen I. Uroporphyrinogen I <=> Coproporphyrinogen I + 4 CO2 (R04972, EC 4.1.1.37). Catalysed by uroporphyrinogen decarboxylase: BXQ17_00290.
- Protoporphyrin <=> Magnesium protoporphyrin. ATP + Protoporphyrin + Magnesium cation + H2O <=> ADP + Orthophosphate + Magnesium protoporphyrin + 2 H+ (R03877, EC 6.6.1.1). Catalysed by magnesium chelatase subunit I: BXQ17_06060.
- Heme <=> Heme O. Heme + H2O + trans,trans-Farnesyl diphosphate <=> Heme O + Diphosphate (R07411, EC 2.5.1.141). Catalysed by heme o synthase: BXQ17_11435.
- Heme O <=> Heme A. Heme O + H2O + 2 Acceptor <=> Heme A + 2 Reduced acceptor (R07412, EC 1.17.99.9). Catalysed by heme a synthase: BXQ17_11580.
- 3-Phospho-D-glycerate <=> 3-Phospho-D-glyceroyl phosphate. ATP + 3-Phospho-D-glycerate <=> ADP + 3-Phospho-D-glyceroyl phosphate (R01512, EC 2.7.2.3). Catalysed by phosphoglycerate kinase: BXQ17_09435.
- 3-Phospho-D-glycerate <=> 3-Phosphonooxypyruvate. 3-Phospho-D-glycerate + NAD+ <=> 3-Phosphonooxypyruvate + NADH + H+ (R01513, EC 1.1.1.95). Catalysed by D-3-phosphoglycerate dehydrogenase / 2-oxoglutarate reductase: BXQ17_02070, BXQ17_06240, BXQ17_10735.
- L-Serine <=> Pyruvate. L-Serine <=> Pyruvate + Ammonia (R00220, EC 4.3.1.17, 4.3.1.19). Catalysed by L-serine dehydratase: BXQ17_06100; threonine dehydratase: BXQ17_08670.
- O-Phospho-L-serine <=> 3-Phosphonooxypyruvate. O-Phospho-L-serine + 2-Oxoglutarate <=> 3-Phosphonooxypyruvate + L-Glutamate (R04173, EC 2.6.1.52). Catalysed by phosphoserine aminotransferase: BXQ17_02075.
- L-Serine <=> L-Cysteine. L-Serine + Hydrogen sulfide <=> L-Cysteine + H2O (R00891, EC 4.2.1.22). Catalysed by cystathionine beta-synthase: BXQ17_01630, BXQ17_02805.
- L-Serine <=> L-Cystathionine. L-Serine + L-Homocysteine <=> L-Cystathionine + H2O (R01290, EC 4.2.1.22). Catalysed by cystathionine beta-synthase: BXQ17_01630, BXQ17_02805.
- L-Cystathionine <=> L-Homocysteine. L-Cystathionine + H2O <=> L-Homocysteine + Ammonia + Pyruvate (R01286, EC 4.4.1.13). Catalysed by cysteine-S-conjugate beta-lyase: BXQ17_04075, BXQ17_13315.
- L-Homocysteine <=> L-Methionine. 5-Methyltetrahydrofolate + L-Homocysteine <=> Tetrahydrofolate + L-Methionine (R00946, EC 2.1.1.13). Catalysed by 5-methyltetrahydrofolate--homocysteine methyltransferase: BXQ17_13105, BXQ17_13110.
- 2-(2'-Methylthio)ethylmalic acid <=> 3-(2'-Methylthio)ethylmalic acid (R08620, EC 4.2.1.170). Catalysed by 3-isopropylmalate/(R)-2-methylmalate dehydratase large subunit: BXQ17_04550.
- 2-Oxo-5-methylthiopentanoic acid <=> Homomethionine. 2-Oxo-5-methylthiopentanoic acid + L-Amino acid <=> Homomethionine + 2-Oxo acid (R08622, EC 2.6.1.-). Catalysed by branched-chain amino acid aminotransferase: BXQ17_05385, BXQ17_07540.
- 2-Phospho-D-glycerate <=> Phosphoenolpyruvate. 2-Phospho-D-glycerate <=> Phosphoenolpyruvate + H2O (R00658, EC 4.2.1.11). Catalysed by enolase 1/2/3: BXQ17_06345.
- 2-Phospho-D-glycerate <=> 3-Phospho-D-glycerate (R01518, EC 5.4.2.12). Catalysed by 2,3-bisphosphoglycerate-independent phosphoglycerate mutase: BXQ17_08310.
- Ammonia <=> L-Glutamine. L-Glutamine + H2O <=> L-Glutamate + Ammonia (R00256, EC 3.5.1.2, 6.3.5.5). Catalysed by glutaminase: BXQ17_06880; carbamoyl-phosphate synthase large subunit: BXQ17_05260; carbamoyl-phosphate synthase small subunit: BXQ17_06350.
- L-Proline <=> (S)-1-Pyrroline-5-carboxylate. L-Proline + NAD+ <=> (S)-1-Pyrroline-5-carboxylate + NADH + H+ (R01248, EC 1.5.1.2). Catalysed by pyrroline-5-carboxylate reductase: BXQ17_04465.
- L-Proline <=> (S)-1-Pyrroline-5-carboxylate. L-Proline + NADP+ <=> (S)-1-Pyrroline-5-carboxylate + NADPH + H+ (R01251, EC 1.5.1.2). Catalysed by pyrroline-5-carboxylate reductase: BXQ17_04465.
- L-Proline <=> (S)-1-Pyrroline-5-carboxylate. L-Proline + Quinone <=> (S)-1-Pyrroline-5-carboxylate + Hydroquinone (R01253, EC 1.5.5.2). Catalysed by proline dehydrogenase: BXQ17_04700.
- CDP-diacylglycerol <=> Phosphatidylserine. CDP-diacylglycerol + L-Serine <=> CMP + Phosphatidylserine (R01800, EC 2.7.8.8). Catalysed by CDP-diacylglycerol---serine O-phosphatidyltransferase: BXQ17_03790.
- Phosphatidylserine <=> Phosphatidylethanolamine. Phosphatidylserine <=> Phosphatidylethanolamine + CO2 (R02055, EC 4.1.1.65). Catalysed by phosphatidylserine decarboxylase: BXQ17_06030.
- Phosphatidate <=> CDP-diacylglycerol. CTP + Phosphatidate <=> Diphosphate + CDP-diacylglycerol (R01799, EC 2.7.7.41). Catalysed by phosphatidate cytidylyltransferase: BXQ17_06025.
- Phosphatidate <=> 1-Acyl-sn-glycerol 3-phosphate. Phosphatidate + CoA <=> 1-Acyl-sn-glycerol 3-phosphate + Acyl-CoA (R02241, EC 2.3.1.51). Catalysed by 1-acyl-sn-glycerol-3-phosphate acyltransferase: BXQ17_00705, BXQ17_09310, BXQ17_09485.
- 1,2-Diacyl-sn-glycerol <=> Phosphatidate. ATP + 1,2-Diacyl-sn-glycerol <=> ADP + Phosphatidate (R02240, EC 2.7.1.107). Catalysed by diacylglycerol kinase (ATP): BXQ17_02550.
- ADP <=> ATP. ATP + NDP <=> ADP + Nucleoside triphosphate (R00331, EC 2.7.4.6). Catalysed by nucleoside-diphosphate kinase: BXQ17_04190.
- L-Ornithine <=> L-Glutamate 5-semialdehyde. L-Ornithine + 2-Oxoglutarate <=> L-Glutamate 5-semialdehyde + L-Glutamate (R00667, EC 2.6.1.13). Catalysed by ornithine--oxo-acid transaminase: BXQ17_02780.
- N-Acetyl-L-glutamate 5-semialdehyde <=> N-Acetyl-L-glutamate 5-phosphate. N-Acetyl-L-glutamate 5-semialdehyde + Orthophosphate + NADP+ <=> N-Acetyl-L-glutamate 5-phosphate + NADPH + H+ (R03443, EC 1.2.1.38). Catalysed by N-acetyl-gamma-glutamyl-phosphate reductase: BXQ17_04460.
- sn-Glycerol 3-phosphate <=> Glycerone phosphate. sn-Glycerol 3-phosphate + NAD+ <=> Glycerone phosphate + NADH + H+ (R00842, EC 1.1.1.94). Catalysed by glycerol-3-phosphate dehydrogenase (NAD(P)+): BXQ17_10905.
- sn-Glycerol 3-phosphate <=> Glycerone phosphate. sn-Glycerol 3-phosphate + NADP+ <=> Glycerone phosphate + NADPH + H+ (R00844, EC 1.1.1.94). Catalysed by glycerol-3-phosphate dehydrogenase (NAD(P)+): BXQ17_10905.
- sn-Glycerol 3-phosphate <=> Glycerone phosphate. sn-Glycerol 3-phosphate + FAD <=> Glycerone phosphate + FADH2 (R00848, EC 1.1.5.3). Catalysed by glycerol-3-phosphate dehydrogenase: BXQ17_10945.
- D-Ribulose 5-phosphate <=> D-Xylulose 5-phosphate (R01529, EC 5.1.3.1). Catalysed by ribulose-phosphate 3-epimerase: BXQ17_12860.
- 2-Polyprenyl-6-methoxy-1,4-benzoquinone <=> 2-Polyprenyl-3-methyl-6-methoxy-1,4-benzoquinone. 2-Polyprenyl-6-methoxy-1,4-benzoquinone + S-Adenosyl-L-methionine <=> 2-Polyprenyl-3-methyl-6-methoxy-1,4-benzoquinone + S-Adenosyl-L-homocysteine (R08774). Catalysed by demethylmenaquinone methyltransferase / 2-methoxy-6-polyprenyl-1,4-benzoquinol methylase: BXQ17_08415.
- D-Fructose 6-phosphate <=> D-Fructose 1,6-bisphosphate. ATP + D-Fructose 6-phosphate <=> ADP + D-Fructose 1,6-bisphosphate (R00756, EC 2.7.1.11). Catalysed by 6-phosphofructokinase 1: BXQ17_00375.
- D-Fructose 1,6-bisphosphate <=> Glycerone phosphate + D-Glyceraldehyde 3-phosphate (R01068, EC 4.1.2.13). Catalysed by fructose-bisphosphate aldolase, class II: BXQ17_08395.
- D-Glyceraldehyde 3-phosphate <=> Glycerone phosphate (R01015, EC 5.3.1.1). Catalysed by triosephosphate isomerase (TIM): BXQ17_13660.
- D-Glyceraldehyde 3-phosphate <=> 3-Phospho-D-glyceroyl phosphate. D-Glyceraldehyde 3-phosphate + Orthophosphate + NAD+ <=> 3-Phospho-D-glyceroyl phosphate + NADH + H+ (R01061, EC 1.2.1.12). Catalysed by glyceraldehyde 3-phosphate dehydrogenase (phosphorylating): BXQ17_00380, BXQ17_05640.
- D-Glyceraldehyde 3-phosphate + D-Fructose 6-phosphate <=> D-Erythrose 4-phosphate + D-Xylulose 5-phosphate. D-Fructose 6-phosphate + D-Glyceraldehyde 3-phosphate <=> D-Erythrose 4-phosphate + D-Xylulose 5-phosphate (R01067, EC 2.2.1.1). Catalysed by transketolase: BXQ17_02360, BXQ17_03475.
- D-Glyceraldehyde 3-phosphate + Sedoheptulose 7-phosphate <=> D-Xylulose 5-phosphate + D-Ribose 5-phosphate. Sedoheptulose 7-phosphate + D-Glyceraldehyde 3-phosphate <=> D-Ribose 5-phosphate + D-Xylulose 5-phosphate (R01641, EC 2.2.1.1). Catalysed by transketolase: BXQ17_02360, BXQ17_03475.
- D-Ribose 5-phosphate <=> 5-Phospho-alpha-D-ribose 1-diphosphate. ATP + D-Ribose 5-phosphate <=> AMP + 5-Phospho-alpha-D-ribose 1-diphosphate (R01049, EC 2.7.6.1). Catalysed by ribose-phosphate pyrophosphokinase: BXQ17_09650.
- D-Ribose 5-phosphate <=> D-Ribulose 5-phosphate (R01056, EC 5.3.1.6). Catalysed by ribose 5-phosphate isomerase B: BXQ17_10825.
- D-Glyceraldehyde 3-phosphate + Sedoheptulose 7-phosphate <=> D-Erythrose 4-phosphate + D-Fructose 6-phosphate. Sedoheptulose 7-phosphate + D-Glyceraldehyde 3-phosphate <=> D-Erythrose 4-phosphate + D-Fructose 6-phosphate (R08575, EC 2.2.1.2). Catalysed by transaldolase: BXQ17_05170.
- D-Fructose 6-phosphate <=> D-Fructose 1,6-bisphosphate. D-Fructose 1,6-bisphosphate + H2O <=> D-Fructose 6-phosphate + Orthophosphate (R00762, EC 3.1.3.11). Catalysed by fructose-1,6-bisphosphatase I: BXQ17_12550.
- 2-Oxoadipate <=> Glutaryl-CoA. 2-Oxoadipate + CoA + NAD+ <=> Glutaryl-CoA + CO2 + NADH + H+ (R01933, EC 1.2.1.-). Catalysed by dihydrolipoyl dehydrogenase: BXQ17_01575, BXQ17_13180; 2-oxoglutarate dehydrogenase E2 component (dihydrolipoamide succinyltransferase): BXQ17_00320, BXQ17_12370.
- Glutaryl-CoA <=> Crotonoyl-CoA. Glutaryl-CoA + Electron-transferring flavoprotein <=> Crotonoyl-CoA + Reduced electron-transferring flavoprotein + CO2 (R02488, EC 1.3.8.6). Catalysed by glutaryl-CoA dehydrogenase: BXQ17_09185.
- Indole <=> L-Tryptophan. L-Serine + Indole <=> L-Tryptophan + H2O (R00674, EC 4.2.1.20). Catalysed by tryptophan synthase alpha chain: BXQ17_06745; tryptophan synthase beta chain: BXQ17_06755.
- L-Arginine <=> Agmatine. L-Arginine <=> Agmatine + CO2 (R00566, EC 4.1.1.19). Catalysed by arginine decarboxylase: BXQ17_02930.
- Agmatine <=> Putrescine. Agmatine + H2O <=> Putrescine + Urea (R01157, EC 3.5.3.11). Catalysed by agmatinase: BXQ17_02935.
- Prephenate <=> 3-(4-Hydroxyphenyl)pyruvate. Prephenate + NAD+ <=> 3-(4-Hydroxyphenyl)pyruvate + CO2 + NADH + H+ (R01728, EC 1.3.1.12). Catalysed by prephenate dehydrogenase: BXQ17_12640.
- Isocitrate <=> Oxalosuccinate. Isocitrate + NADP+ <=> Oxalosuccinate + NADPH + H+ (R01899, EC 1.1.1.42). Catalysed by isocitrate dehydrogenase: BXQ17_00655.
- Oxalosuccinate <=> 2-Oxoglutarate. Oxalosuccinate <=> 2-Oxoglutarate + CO2 (R00268, EC 1.1.1.42). Catalysed by isocitrate dehydrogenase: BXQ17_00655.
- (S)-Malate <=> Oxaloacetate. (S)-Malate + Quinone <=> Oxaloacetate + Hydroquinone (R00361, EC 1.1.5.4). Catalysed by malate dehydrogenase (quinone): BXQ17_03740.
- (S)-Malate <=> Fumarate. (S)-Malate <=> Fumarate + H2O (R01082, EC 4.2.1.2). Catalysed by fumarate hydratase, class II: BXQ17_04855.
- D-Glucose 1-phosphate <=> alpha-D-Glucose 6-phosphate (R00959, EC 5.4.2.2). Catalysed by phosphoglucomutase: BXQ17_05195.
- alpha-D-Glucose 6-phosphate <=> beta-D-Glucose 6-phosphate (R02739, EC 5.3.1.9). Catalysed by glucose-6-phosphate isomerase: BXQ17_09505.
- alpha-D-Glucose 6-phosphate <=> beta-D-Fructose 6-phosphate (R02740, EC 5.3.1.9). Catalysed by glucose-6-phosphate isomerase: BXQ17_09505.
- alpha-D-Glucose 6-phosphate <=> D-Fructose 6-phosphate (R13199, EC 5.3.1.9). Catalysed by glucose-6-phosphate isomerase: BXQ17_09505.
- D-Glucose 1-phosphate <=> D-Glucose 6-phosphate (R08639, EC 5.4.2.2). Catalysed by phosphoglucomutase: BXQ17_05195.
- D-Glucose 6-phosphate <=> D-Fructose 6-phosphate (R00771, EC 5.3.1.9). Catalysed by glucose-6-phosphate isomerase: BXQ17_09505.
- Starch <=> Maltose + Dextrin. Starch <=> Dextrin + Maltose (R02112, EC 3.2.1.1). Catalysed by alpha-amylase: BXQ17_05025.
- Maltodextrin <=> Maltose. Maltodextrin + H2O <=> Maltose (R11262, EC 3.2.1.1). Catalysed by alpha-amylase: BXQ17_05025.
- Succinate <=> Succinyl-CoA. ATP + Succinate + CoA <=> ADP + Orthophosphate + Succinyl-CoA (R00405, EC 6.2.1.5). Catalysed by succinyl-CoA synthetase alpha subunit: BXQ17_03535; succinyl-CoA synthetase beta subunit: BXQ17_01865.
- Succinate <=> Fumarate. Quinone + Succinate <=> Hydroquinone + Fumarate (R02164, EC 1.3.5.1). Catalysed by succinate dehydrogenase flavoprotein subunit: sdhA (BXQ17_10450); succinate dehydrogenase iron-sulfur subunit: BXQ17_10445; succinate dehydrogenase cytochrome b subunit: BXQ17_10455.
- L-Threonine <=> Glycine. L-Threonine <=> Glycine + Acetaldehyde (R00751, EC 4.1.2.48). Catalysed by threonine aldolase: BXQ17_04830.
- L-Threonine <=> 2-Oxobutanoate. L-Threonine <=> 2-Oxobutanoate + Ammonia (R00996, EC 4.3.1.19). Catalysed by threonine dehydratase: BXQ17_08670.
- Links Echinenone and 3'-Hydroxyechinenone. Echinenone + 2 Reduced ferredoxin + H+ + Oxygen <=> 3'-Hydroxyechinenone + 2 Oxidized ferredoxin + H2O (R07561, EC 1.14.15.24). Catalysed by beta-carotene 3-hydroxylase: BXQ17_04795.
- Links 3'-Hydroxyechinenone and Adonixanthin. 3'-Hydroxyechinenone + 2 Reduced ferredoxin + H+ + Oxygen <=> Adonixanthin + 2 Oxidized ferredoxin + H2O (R07569, EC 1.14.15.24). Catalysed by beta-carotene 3-hydroxylase: BXQ17_04795.
- Echinenone <=> 3-Hydroxyechinenone. Echinenone + 2 Reduced ferredoxin + H+ + Oxygen <=> 3-Hydroxyechinenone + 2 Oxidized ferredoxin + H2O (R07562, EC 1.14.15.24). Catalysed by beta-carotene 3-hydroxylase: BXQ17_04795.
- 3-Hydroxyechinenone <=> Adonixanthin. 3-Hydroxyechinenone + 2 Reduced ferredoxin + H+ + Oxygen <=> Adonixanthin + 2 Oxidized ferredoxin + H2O (R07570, EC 1.14.15.24). Catalysed by beta-carotene 3-hydroxylase: BXQ17_04795.
- Penicillin <=> 6-Aminopenicillanate. Penicillin + H2O <=> Carboxylate + 6-Aminopenicillanate (R02170, EC 3.5.1.11). Catalysed by penicillin G amidase: BXQ17_06920.
- Penicillin <=> Penicilloic acid. Penicillin + H2O <=> Penicilloic acid (R06363, EC 3.5.2.6). Catalysed by beta-lactamase class A: BXQ17_00610.
- Fe-coproporphyrin III <=> Coproporphyrin III. Fe-coproporphyrin III + 2 H+ <=> Coproporphyrin III + Fe2+ (R11329, EC 4.99.1.9). Catalysed by protoporphyrin/coproporphyrin ferrochelatase: BXQ17_00255.
- Aminofructose 6-phosphate <=> Iminoerythrose 4-phosphate. Aminofructose 6-phosphate + D-Ribose 5-phosphate <=> Iminoerythrose 4-phosphate + Sedoheptulose 7-phosphate (R06590, EC 2.2.1.1). Catalysed by transketolase: BXQ17_02360, BXQ17_03475.
- AMP <=> ADP. ATP + AMP <=> 2 ADP (R00127, EC 2.7.4.3). Catalysed by adenylate kinase: BXQ17_06835.
- IMP <=> 1-(5'-Phosphoribosyl)-5-formamido-4-imidazolecarboxamide. IMP + H2O <=> 1-(5'-Phosphoribosyl)-5-formamido-4-imidazolecarboxamide (R01127, EC 3.5.4.10). Catalysed by phosphoribosylaminoimidazolecarboxamide formyltransferase / IMP cyclohydrolase: BXQ17_08475.
- IMP <=> Xanthosine 5'-phosphate. IMP + NAD+ + H2O <=> Xanthosine 5'-phosphate + NADH + H+ (R01130, EC 1.1.1.205). Catalysed by IMP dehydrogenase: BXQ17_04600.
- Xanthosine 5'-phosphate <=> Xanthosine. Xanthosine 5'-phosphate + H2O <=> Xanthosine + Orthophosphate (R02719, EC 3.1.3.5). Catalysed by 5'-nucleotidase: BXQ17_03365; 5'/3'-nucleotidase: BXQ17_07305; 5'-nucleotidase / UDP-sugar diphosphatase: BXQ17_04625.
- Xanthosine <=> Xanthine. Xanthosine + Orthophosphate <=> Xanthine + alpha-D-Ribose 1-phosphate (R02297, EC 2.4.2.1). Catalysed by purine-nucleoside phosphorylase: BXQ17_07015.
- L-Asparagine <=> L-Aspartate. L-Asparagine + H2O <=> L-Aspartate + Ammonia (R00485, EC 3.5.1.1). Catalysed by L-asparaginase: BXQ17_08870; L-asparaginase / beta-aspartyl-peptidase: BXQ17_11215.
- Sulfate <=> Adenylyl sulfate. ATP + Sulfate <=> Diphosphate + Adenylyl sulfate (R00529, EC 2.7.7.4). Catalysed by sulfate adenylyltransferase subunit 1: BXQ17_13065; sulfate adenylyltransferase subunit 2: BXQ17_13060.
- N-Acetylornithine <=> L-Ornithine. N-Acetylornithine + H2O <=> Acetate + L-Ornithine (R00669, EC 3.5.1.16). Catalysed by acetylornithine deacetylase: BXQ17_04485.
- 5-Phosphoribosylamine <=> 5-Phospho-alpha-D-ribose 1-diphosphate. 5-Phosphoribosylamine + Diphosphate + L-Glutamate <=> L-Glutamine + 5-Phospho-alpha-D-ribose 1-diphosphate + H2O (R01072, EC 2.4.2.14). Catalysed by amidophosphoribosyltransferase: BXQ17_12535.
- L-Leucine <=> 4-Methyl-2-oxopentanoate. L-Leucine + 2-Oxoglutarate <=> 4-Methyl-2-oxopentanoate + L-Glutamate (R01090, EC 2.6.1.42). Catalysed by branched-chain amino acid aminotransferase: BXQ17_05385, BXQ17_07540.
- Butanoyl-CoA <=> Crotonoyl-CoA. Butanoyl-CoA + NAD+ <=> Crotonoyl-CoA + NADH + H+ (R01171, EC 1.3.1.44). Catalysed by enoyl-[acyl-carrier protein] reductase / trans-2-enoyl-CoA reductase (NAD+): BXQ17_01330.
- alpha-D-Glucose <=> beta-D-Glucose (R01602, EC 5.1.3.3). Catalysed by aldose 1-epimerase: BXQ17_12180.
- N-Acetylornithine <=> N-Acetyl-L-glutamate 5-semialdehyde. N-Acetylornithine + 2-Oxoglutarate <=> N-Acetyl-L-glutamate 5-semialdehyde + L-Glutamate (R02283, EC 2.6.1.11). Catalysed by acetylornithine/N-succinyldiaminopimelate aminotransferase: BXQ17_02280, BXQ17_04470.
- Prunasin <=> Mandelonitrile. Prunasin + H2O <=> Mandelonitrile + D-Glucose (R02558, EC 3.2.1.21). Catalysed by beta-glucosidase: BXQ17_09880, BXQ17_09890.
- Prunasin <=> Amygdalin. Prunasin + D-Glucose <=> Amygdalin + H2O (R02985, EC 3.2.1.21). Catalysed by beta-glucosidase: BXQ17_09880, BXQ17_09890.
- (S)-3-Hydroxybutanoyl-CoA <=> Crotonoyl-CoA. (S)-3-Hydroxybutanoyl-CoA <=> Crotonoyl-CoA + H2O (R03026, EC 4.2.1.150). Catalysed by short-chain-enoyl-CoA hydratase: BXQ17_11730.
- 5-Phosphoribosylamine <=> 5'-Phosphoribosylglycinamide. ATP + 5-Phosphoribosylamine + Glycine <=> ADP + Orthophosphate + 5'-Phosphoribosylglycinamide (R04144, EC 6.3.4.13). Catalysed by phosphoribosylamine---glycine ligase: BXQ17_09105.
- 5'-Phosphoribosylglycinamide <=> 5'-Phosphoribosyl-N-formylglycinamide. 10-Formyltetrahydrofolate + 5'-Phosphoribosylglycinamide <=> Tetrahydrofolate + 5'-Phosphoribosyl-N-formylglycinamide (R04325, EC 2.1.2.2). Catalysed by phosphoribosylglycinamide formyltransferase 1: BXQ17_10355.
- 5'-Phosphoribosyl-N-formylglycinamide <=> 2-(Formamido)-N1-(5'-phosphoribosyl)acetamidine. ATP + 5'-Phosphoribosyl-N-formylglycinamide + L-Glutamine + H2O <=> ADP + Orthophosphate + 2-(Formamido)-N1-(5'-phosphoribosyl)acetamidine + L-Glutamate (R04463, EC 6.3.5.3). Catalysed by phosphoribosylformylglycinamidine synthase: BXQ17_02015.
- 2-(Formamido)-N1-(5'-phosphoribosyl)acetamidine <=> Aminoimidazole ribotide. ATP + 2-(Formamido)-N1-(5'-phosphoribosyl)acetamidine <=> ADP + Orthophosphate + Aminoimidazole ribotide (R04208, EC 6.3.3.1). Catalysed by phosphoribosylformylglycinamidine cyclo-ligase: BXQ17_13715.
- Aminoimidazole ribotide <=> 5-Carboxyamino-1-(5-phospho-D-ribosyl)imidazole. ATP + Aminoimidazole ribotide + HCO3- <=> ADP + Orthophosphate + 5-Carboxyamino-1-(5-phospho-D-ribosyl)imidazole (R07404, EC 6.3.4.18). Catalysed by 5-(carboxyamino)imidazole ribonucleotide synthase: BXQ17_13220.
- 5-Carboxyamino-1-(5-phospho-D-ribosyl)imidazole <=> 1-(5-Phospho-D-ribosyl)-5-amino-4-imidazolecarboxylate (R07405, EC 5.4.99.18). Catalysed by 5-(carboxyamino)imidazole ribonucleotide mutase: BXQ17_13215.
- 1-(5-Phospho-D-ribosyl)-5-amino-4-imidazolecarboxylate <=> 1-(5'-Phosphoribosyl)-5-amino-4-(N-succinocarboxamide)-imidazole. ATP + 1-(5-Phospho-D-ribosyl)-5-amino-4-imidazolecarboxylate + L-Aspartate <=> ADP + Orthophosphate + 1-(5'-Phosphoribosyl)-5-amino-4-(N-succinocarboxamide)-imidazole (R04591, EC 6.3.2.6). Catalysed by phosphoribosylaminoimidazole-succinocarboxamide synthase: BXQ17_01325.
- 1-(5'-Phosphoribosyl)-5-amino-4-(N-succinocarboxamide)-imidazole <=> 1-(5'-Phosphoribosyl)-5-amino-4-imidazolecarboxamide. 1-(5'-Phosphoribosyl)-5-amino-4-(N-succinocarboxamide)-imidazole <=> Fumarate + 1-(5'-Phosphoribosyl)-5-amino-4-imidazolecarboxamide (R04559, EC 4.3.2.2). Catalysed by adenylosuccinate lyase: BXQ17_04300.
- 1-(5'-Phosphoribosyl)-5-amino-4-imidazolecarboxamide <=> 1-(5'-Phosphoribosyl)-5-formamido-4-imidazolecarboxamide. 10-Formyltetrahydrofolate + 1-(5'-Phosphoribosyl)-5-amino-4-imidazolecarboxamide <=> Tetrahydrofolate + 1-(5'-Phosphoribosyl)-5-formamido-4-imidazolecarboxamide (R04560, EC 2.1.2.3). Catalysed by phosphoribosylaminoimidazolecarboxamide formyltransferase / IMP cyclohydrolase: BXQ17_08475.
- 2-Octaprenyl-6-methoxy-1,4-benzoquinone <=> 2-Octaprenyl-3-methyl-6-methoxy-1,4-benzoquinone. 2-Octaprenyl-6-methoxy-1,4-benzoquinone + S-Adenosyl-L-methionine <=> 2-Octaprenyl-3-methyl-6-methoxy-1,4-benzoquinone + S-Adenosyl-L-homocysteine (R04990). Catalysed by demethylmenaquinone methyltransferase / 2-methoxy-6-polyprenyl-1,4-benzoquinol methylase: BXQ17_08415.
- D-Fructose <=> D-Fructose 6-phosphate. ATP + D-Fructose <=> ADP + D-Fructose 6-phosphate (R00760, EC 2.7.1.4). Catalysed by fructokinase: BXQ17_11540.
- Sucrose <=> D-Fructose. Sucrose + H2O <=> D-Fructose + D-Glucose (R00801, EC 3.2.1.20). Catalysed by alpha-glucosidase: BXQ17_13730.
- (S)-3-Methyl-2-oxopentanoic acid + Enzyme N6-(lipoyl)lysine <=> [Dihydrolipoyllysine-residue (2-methylpropanoyl)transferase] S-(2-methylbutanoyl)dihydrolipoyllysine + CO2 (R04225, EC 1.2.4.4). Catalysed by 2-oxoisovalerate dehydrogenase E1 component: BXQ17_03090.
- Prephytoene diphosphate <=> all-trans-Phytoene + Diphosphate (R07270, EC 2.5.1.32). Catalysed by 15-cis-phytoene synthase: BXQ17_04800.
- Enzyme N6-(dihydrolipoyl)lysine + NAD+ <=> Enzyme N6-(lipoyl)lysine + NADH + H+ (R07618, EC 1.8.1.4). Catalysed by dihydrolipoyl dehydrogenase: BXQ17_01575, BXQ17_13180.

[Modules complete in this genome]
- Lysine biosynthesis, DAP aminotransferase pathway, aspartate => lysine (M00527)
- Valine/isoleucine biosynthesis, pyruvate => valine / 2-oxobutanoate => isoleucine (M00019)
- Tryptophan biosynthesis, chorismate => tryptophan (M00023)
- C10-C20 isoprenoid biosynthesis, bacteria (M00364)
- Histidine biosynthesis, PRPP => histidine (M00026)
- Threonine biosynthesis, aspartate => homoserine => threonine (M00018)
- Heme biosynthesis, plants and bacteria, glutamate => heme (M00121)
- Lycopene biosynthesis, geranylgeranyl-PP => lycopene (M00097)
- Leucine biosynthesis, 2-oxoisovalerate => 2-oxoisocaproate (M00432)
- dTDP-L-Rha biosynthesis, Glc-1P => dTDP-L-Rha (M00793)
- Zeaxanthin biosynthesis, lycopene => beta-carotene => zeaxanthin (M01045)
